Path2Models BMID000000141639: Butanoate metabolism
Organism: Sphaerochaeta globosa (strain ATCC BAA-1886 / DSM 22777 / Buddy)
6 reactions and 12 genes.
The model assigns no subsystems; reactions are grouped by the KEGG pathway of their KEGG reaction, so a group may be only a fragment of its pathway. Arrows are two-way because the pipeline did not curate directions.

- CoA + acetoacetyl-CoA(4-) <=> 2 acetyl-CoA(4-) in the intracellular. Acetyl-CoA:acetyl-CoA C-acetyltransferase (EC 2.3.1.16, 2.3.1.9), encoded by SpiBuddy_2603.
- CoA + pyruvate <=> acetyl-CoA(4-) + formate in the intracellular. Acetyl-CoA:formate C-acetyltransferase (EC 1.97.1.4, 2.3.1.54), encoded by SpiBuddy_1066 or SpiBuddy_2225 or SpiBuddy_2226 or SpiBuddy_2476 or SpiBuddy_2477 or SpiBuddy_2478.
- H(+) + CO(2) + reduced ferredoxin + acetyl-CoA(4-) <=> CoA + oxidized ferredoxin + pyruvate in the intracellular. pyruvate:ferredoxin 2-oxidoreductase (CoA-acetylating) (EC 1.2.7.-, 1.2.7.1), encoded by SpiBuddy_1066 or SpiBuddy_2225 or SpiBuddy_2226 or SpiBuddy_2476 or SpiBuddy_2477 or SpiBuddy_2478 or SpiBuddy_0064.
- H(+) + 2 pyruvate <=> CO(2) + 2-acetyllactate in the intracellular. pyruvate:pyruvate acetaldehydetransferase (decarboxylating) (EC 2.2.1.6, 4.1.3.18), encoded by SpiBuddy_0951 or SpiBuddy_0959.
- H(+) + 2-acetyllactate <=> CO(2) + (R)-acetoin in the intracellular. 2-Acetolactate carboxy-lyase (EC 4.1.1.5), encoded by SpiBuddy_2693.
- H(+) + NADH(2-) + butanoyl-CoA <=> butanal + CoA + NAD(+) in the intracellular. butanal:NAD+ oxidoreductase (CoA-acylating) (EC 1.2.1.10, 1.2.1.57), encoded by SpiBuddy_0965.

Genes: SpiBuddy_2603, SpiBuddy_0951, SpiBuddy_0959, SpiBuddy_1066, SpiBuddy_2225, SpiBuddy_2226, SpiBuddy_2476, SpiBuddy_2477, SpiBuddy_2478, SpiBuddy_0965, SpiBuddy_2693, SpiBuddy_0064